NL_bin_26_pep (JianfengLiu1/Biohydrogen_GEMs_iMeta): Amino Acid Metabolism
Organism: an organism or community that the file does not name
3 reactions and 1 gene.
The model file names no subsystems; reactions are grouped by the subsystem or pathway that their identifiers have in BiGG, VMH, KEGG or MetaCyc, so a group may be only a fragment of its pathway.

- L-Alanine + H2O + NAD+ => H+ + NADH + Ammonium + Pyruvate in the cytosol. L-alanine dehydrogenase (EC 1.4.1.1), encoded by NL_bin_26_GM000339.
- 4-Phospho-L-aspartate + NADPH + H+ <=> L-Aspartate 4-semialdehyde + NADP+ + Phosphate in the cytosol. Aspartate-semialdehyde dehydrogenase, no gene assigned.
- S-Adenosyl-L-homocysteine + H+ + 5 Methyltetrahydropteroyltri L glutamate C25H36N8O12 <=> S-Adenosyl-L-methionine + Tetrahydropteroyltri L glutamate C24H34N8O12 in the cytosol. 5-methyltetrahydropteroyltriglutamate methyltransferase, no gene assigned.